Andres (Talon-Jost/SynCom): PWY-8425
Organism: an organism or community that the file does not name
14 reactions and 13 genes.

1. Acetyl-CoA:acetyl-CoA C-acetyltransferase (rxn00178_c0), EC 2.3.1.16, 2.3.1.9
   2 Acetyl-CoA <=> CoA + Acetoacetyl-CoA  (cytosol)
   Genes: gnl_DSMZ_unitig_0_quiver_consensus_1513526_1514725 or gnl_DSMZ_unitig_0_quiver_consensus_2000494_2001696 or gnl_DSMZ_unitig_0_quiver_consensus_2124950_2126107 or gnl_DSMZ_unitig_0_quiver_consensus_2321746_2320571 or gnl_DSMZ_unitig_0_quiver_consensus_3199167_3200357 or gnl_DSMZ_unitig_0_quiver_consensus_4998920_4997742
   KEGG R00238; MetaNetX MNXR95194

2. (R)-3-Hydroxybutanoyl-CoA:NADP+ oxidoreductase (rxn01453_c0), EC 1.1.1.36
   H+ + NADPH + Acetoacetyl-CoA => NADP + (R)-3-Hydroxybutanoyl-CoA  (cytosol)
   Genes: gnl_DSMZ_unitig_0_quiver_consensus_2001733_2003865 or gnl_DSMZ_unitig_0_quiver_consensus_2122759_2124903 or gnl_DSMZ_unitig_0_quiver_consensus_3621343_3620585
   KEGG R01977; MetaNetX MNXR107256

3. (3R)-3-Hydroxybutanoyl-CoA hydro-lyase (rxn02168_c0), EC 4.2.1.55
   (R)-3-Hydroxybutanoyl-CoA <=> H2O + Crotonyl-CoA  (cytosol)
   Genes: gnl_DSMZ_unitig_0_quiver_consensus_3618203_3617436 or gnl_DSMZ_unitig_0_quiver_consensus_5261290_5261757
   KEGG R03027; MetaNetX MNXR107898

4. (S)-3-Hydroxybutanoyl-CoA hydro-lyase (rxn02167_c0), EC 4.2.1.55
   (S)-3-Hydroxybutyryl-CoA <=> H2O + Crotonyl-CoA  (cytosol)
   Genes: gnl_DSMZ_unitig_0_quiver_consensus_3618203_3617436 or gnl_DSMZ_unitig_0_quiver_consensus_5261290_5261757
   KEGG R03026; MetaNetX MNXR97883

5. rxn03874 (rxn03874_c0), EC 4.2.1.55
   H2O + H+ + Crotonyl-CoA <=> 3-Hydroxybutanoyl-CoA  (cytosol)
   Genes: gnl_DSMZ_unitig_0_quiver_consensus_3618203_3617436 or gnl_DSMZ_unitig_0_quiver_consensus_5261290_5261757
   KEGG R05595; MetaNetX MNXR109706

6. (S)-3-Hydroxybutanoyl-CoA:NADP+ oxidoreductase (rxn03861_c0), EC 1.1.1.36
   2 H+ + NADPH + Acetoacetyl-CoA => NADP + 3-Hydroxybutanoyl-CoA  (cytosol)
   Genes: gnl_DSMZ_unitig_0_quiver_consensus_2001733_2003865 or gnl_DSMZ_unitig_0_quiver_consensus_2122759_2124903 or gnl_DSMZ_unitig_0_quiver_consensus_2602549_2601716 or gnl_DSMZ_unitig_0_quiver_consensus_3621343_3620585
   KEGG R05576; MetaNetX MNXR109694

7. 3_Hydroxybutyryl_CoA_reductase (rxn11381_c0), EC 1.1.1.36
   NAD + M_3_Hydroxybutyryl_CoA <=> 2 H+ + NADH + Acetoacetyl-CoA  (cytosol)
   Genes: gnl_DSMZ_unitig_0_quiver_consensus_2001733_2003865 or gnl_DSMZ_unitig_0_quiver_consensus_2122759_2124903 or gnl_DSMZ_unitig_0_quiver_consensus_3621343_3620585

8. butanoyl-CoA:acetyl-CoA C-butanoyltransferase (rxn00874_c0), EC 2.3.1.16
   Acetyl-CoA + Butyryl-CoA <=> CoA + 3-Oxohexanoyl-CoA  (cytosol)
   Genes: gnl_DSMZ_unitig_0_quiver_consensus_3199167_3200423
   KEGG R01177; MetaNetX MNXR95196

9. (3R)-3-Hydroxyacyl-CoA:NADP+ oxidoreductase (rxn12770_c0), EC 1.1.1.36
   H+ + NADPH + 3-Oxohexanoyl-CoA <=> NADP + (R)-Hydroxyhexanoyl-CoA  (cytosol)
   Genes: gnl_DSMZ_unitig_0_quiver_consensus_2001733_2003865 or gnl_DSMZ_unitig_0_quiver_consensus_2122759_2124903 or gnl_DSMZ_unitig_0_quiver_consensus_3621343_3620585

10. (3R)-3-Hydroxyacyl-CoA:NADP+ oxidoreductase (rxn06038_c0), EC 1.1.1.36
   NADP + (R)-3-Hydroxyacyl-CoA <=> H+ + NADPH + 3-Oxoacyl-CoA  (cytosol)
   Genes: gnl_DSMZ_unitig_0_quiver_consensus_2001733_2003865 or gnl_DSMZ_unitig_0_quiver_consensus_2122759_2124903 or gnl_DSMZ_unitig_0_quiver_consensus_3621343_3620585
   KEGG R01779; MetaNetX MNXR107165

11. (3R)-3-Hydroxyacyl-CoA:NADP+ oxidoreductase (rxn12767_c0), EC 1.1.1.36
   H+ + NADPH + 3-Oxodecanoyl-CoA <=> NADP + (R)-Hydroxydecanoyl-CoA  (cytosol)
   Genes: gnl_DSMZ_unitig_0_quiver_consensus_2001733_2003865 or gnl_DSMZ_unitig_0_quiver_consensus_2122759_2124903 or gnl_DSMZ_unitig_0_quiver_consensus_3621343_3620585

12. (R)-Hydroxyacyl-CoA:NADP oxidoreductase (rxn12768_c0), EC 1.1.1.36
   H+ + NADPH + 3-Oxododecanoyl-CoA <=> NADP + (R)-3-Hydroxydodecanoyl-CoA  (cytosol)
   Genes: gnl_DSMZ_unitig_0_quiver_consensus_2001733_2003865 or gnl_DSMZ_unitig_0_quiver_consensus_2122759_2124903 or gnl_DSMZ_unitig_0_quiver_consensus_3621343_3620585

13. (3R)-3-Hydroxyacyl-CoA:NADP+ oxidoreductase (rxn12769_c0), EC 1.1.1.36
   H+ + NADPH + 3-Oxotetradecanoyl-CoA <=> NADP + (R)-3-hydroxytetradecanoyl-coa  (cytosol)
   Genes: gnl_DSMZ_unitig_0_quiver_consensus_2001733_2003865 or gnl_DSMZ_unitig_0_quiver_consensus_2122759_2124903 or gnl_DSMZ_unitig_0_quiver_consensus_3621343_3620585

14. (3R)-3-Hydroxyacyl-CoA:NADP+ oxidoreductase (rxn12771_c0), EC 1.1.1.36
   H+ + NADPH + 3-Oxooctanoyl-CoA <=> NADP + (R)-Hydroxyoctanoyl-CoA  (cytosol)
   Genes: gnl_DSMZ_unitig_0_quiver_consensus_2001733_2003865 or gnl_DSMZ_unitig_0_quiver_consensus_2122759_2124903 or gnl_DSMZ_unitig_0_quiver_consensus_3621343_3620585